A KEGG organism pathway
Organism: Rhizobium leguminosarum bv. trifolii WSM1325 (Prokaryotes > Bacteria > Alphaproteobacteria > Rhizobium)
Projected from a reference pathway through KEGG orthologs, so not all of it need apply to this organism.

Reaction sequence 1:
1) ADP => dADP. dADP + Thioredoxin disulfide + H2O <=> Thioredoxin + ADP (R02017, EC 1.17.4.1). Catalysed by ribonucleoside-diphosphate reductase alpha chain: Rleg_1589, Rleg_3793; ribonucleoside-diphosphate reductase beta chain: Rleg_3792.
2) dADP <=> dATP. ATP + dADP <=> ADP + dATP (R01137, EC 2.7.4.6). Catalysed by nucleoside-diphosphate kinase: Rleg_1224.
3) New starting compound: GDP => dGDP. dGDP + Thioredoxin disulfide + H2O <=> GDP + Thioredoxin (R02019, EC 1.17.4.1). Catalysed by ribonucleoside-diphosphate reductase alpha chain: Rleg_1589, Rleg_3793; ribonucleoside-diphosphate reductase beta chain: Rleg_3792.
4) dGDP <=> dGTP. ATP + dGDP <=> ADP + dGTP (R01857, EC 2.7.4.6). Catalysed by nucleoside-diphosphate kinase: Rleg_1224.
5) New starting compound: CDP => dCDP. dCDP + Thioredoxin disulfide + H2O <=> Thioredoxin + CDP (R02024, EC 1.17.4.1). Catalysed by ribonucleoside-diphosphate reductase alpha chain: Rleg_1589, Rleg_3793; ribonucleoside-diphosphate reductase beta chain: Rleg_3792.
6) dCDP <=> dCTP. ATP + dCDP <=> ADP + dCTP (R02326, EC 2.7.4.6). Catalysed by nucleoside-diphosphate kinase: Rleg_1224.
7) New starting compound: UDP <=> dUDP. dUDP + Thioredoxin disulfide + H2O <=> Thioredoxin + UDP (R02018, EC 1.17.4.1). Catalysed by ribonucleoside-diphosphate reductase alpha chain: Rleg_1589, Rleg_3793; ribonucleoside-diphosphate reductase beta chain: Rleg_3792.
8) dUDP <=> dUTP. ATP + dUDP <=> ADP + dUTP (R02331, EC 2.7.4.6). Catalysed by nucleoside-diphosphate kinase: Rleg_1224.

Reaction sequence 2:
1) UDP <=> dUDP. Reaction R02018 (Rleg_1589, Rleg_3793, Rleg_3792), as in step 7 of reaction sequence 1.
2) dUDP <=> dUTP. Reaction R02331 (Rleg_1224), as in step 8 of reaction sequence 1.
3) dUTP => dUMP. dUTP + H2O <=> dUMP + Diphosphate (R02100, EC 3.6.1.23). Catalysed by dUTP diphosphatase: Rleg_4611.
4) dUMP => dTMP. dUMP + 5,10-Methylenetetrahydrofolate <=> Dihydrofolate + dTMP (R02101, EC 2.1.1.45). Catalysed by thymidylate synthase: Rleg_2802.
5) dTMP => dTDP. ATP + dTMP <=> ADP + dTDP (R02094, EC 2.7.4.9). Catalysed by dTMP kinase: Rleg_1993.
6) dTDP <=> dTTP. ATP + dTDP <=> ADP + dTTP (R02093, EC 2.7.4.6). Catalysed by nucleoside-diphosphate kinase: Rleg_1224.

Reaction sequence 3:
1) IMP => Xanthosine 5'-phosphate. IMP + NAD+ + H2O <=> Xanthosine 5'-phosphate + NADH + H+ (R01130, EC 1.1.1.205). Catalysed by IMP dehydrogenase: Rleg_0477.
2) Xanthosine 5'-phosphate => GMP. ATP + Xanthosine 5'-phosphate + Ammonia <=> AMP + Diphosphate + GMP (R01230, EC 6.3.5.2). Catalysed by GMP synthase (glutamine-hydrolysing): Rleg_4025, Rleg_4515, Rleg_4571. Alternatively: ATP + Xanthosine 5'-phosphate + L-Glutamine + H2O <=> AMP + Diphosphate + GMP + L-Glutamate (R01231, EC 6.3.5.2). Catalysed by GMP synthase (glutamine-hydrolysing): Rleg_4025, Rleg_4515, Rleg_4571.
3) GMP <=> GDP. ATP + GMP <=> ADP + GDP (R00332, EC 2.7.4.8). Catalysed by guanylate kinase: Rleg_1205.
4) GDP <=> GTP. ATP + GDP <=> ADP + GTP (R00330, EC 2.7.4.6). Catalysed by nucleoside-diphosphate kinase: Rleg_1224.

Reaction sequence 4:
1) UMP <=> UDP. ATP + UMP <=> ADP + UDP (R00158, EC 2.7.4.22). Catalysed by uridylate kinase: Rleg_1778.
2) UDP <=> UTP. ATP + UDP <=> ADP + UTP (R00156, EC 2.7.4.6). Catalysed by nucleoside-diphosphate kinase: Rleg_1224.
3) UTP => CTP. ATP + UTP + Ammonia <=> ADP + Orthophosphate + CTP (R00571, EC 6.3.4.2). Catalysed by CTP synthase: Rleg_2029. Alternatively: ATP + UTP + L-Glutamine + H2O <=> ADP + Orthophosphate + CTP + L-Glutamate (R00573, EC 6.3.4.2). Catalysed by CTP synthase: Rleg_2029.
4) CTP <=> CDP. ATP + CDP <=> ADP + CTP (R00570, EC 2.7.4.6). Catalysed by nucleoside-diphosphate kinase: Rleg_1224.

Reaction sequence 5 (genes listed for only part of it):
1) AMP => IMP. Reaction R00181. No gene is listed for this step.
2) IMP => Inosine. IMP + H2O <=> Inosine + Orthophosphate (R01126, EC 3.1.3.5). Catalysed by 5'/3'-nucleotidase: Rleg_1689; 5'-nucleotidase / UDP-sugar diphosphatase: Rleg_3605.
3) From the substrate of step 1: AMP => Adenosine. AMP + H2O <=> Adenosine + Orthophosphate (R00183, EC 3.1.3.5). Catalysed by 5'/3'-nucleotidase: Rleg_1689; 5'-nucleotidase / UDP-sugar diphosphatase: Rleg_3605.
4) Adenosine => Inosine. Adenosine + H2O <=> Inosine + Ammonia (R01560, EC 3.5.4.4). Catalysed by adenosine deaminase: Rleg_4468; purine-nucleoside/S-methyl-5'-thioadenosine phosphorylase / adenosine deaminase: Rleg_3023.
5) Inosine <=> Hypoxanthine. Inosine + Orthophosphate <=> Hypoxanthine + alpha-D-Ribose 1-phosphate (R01863, EC 2.4.2.1). Catalysed by purine-nucleoside phosphorylase: Rleg_4463; purine-nucleoside/S-methyl-5'-thioadenosine phosphorylase / adenosine deaminase: Rleg_3023.
6) Hypoxanthine => Xanthine. Hypoxanthine + NAD+ + H2O <=> Xanthine + NADH + H+ (R01768, EC 1.17.1.4). Catalysed by xanthine dehydrogenase YagR molybdenum-binding subunit: Rleg_4658; xanthine dehydrogenase YagS FAD-binding subunit: Rleg_4659; xanthine dehydrogenase small subunit: Rleg_3133; xanthine dehydrogenase large subunit: Rleg_3135; xanthine dehydrogenase YagT iron-sulfur-binding subunit: Rleg_4660.
7) Xanthine => Urate. Xanthine + NAD+ + H2O <=> Urate + NADH + H+ (R02103, EC 1.17.1.4). Catalysed by xanthine dehydrogenase YagR molybdenum-binding subunit: Rleg_4658; xanthine dehydrogenase YagS FAD-binding subunit: Rleg_4659; xanthine dehydrogenase small subunit: Rleg_3133; xanthine dehydrogenase large subunit: Rleg_3135; xanthine dehydrogenase YagT iron-sulfur-binding subunit: Rleg_4660.

Reaction sequence 6:
1) IMP => N6-(1,2-Dicarboxyethyl)-AMP. GTP + IMP + L-Aspartate <=> GDP + Orthophosphate + N6-(1,2-Dicarboxyethyl)-AMP (R01135, EC 6.3.4.4). Catalysed by adenylosuccinate synthase: Rleg_3346.
2) N6-(1,2-Dicarboxyethyl)-AMP => AMP. N6-(1,2-Dicarboxyethyl)-AMP <=> Fumarate + AMP (R01083, EC 4.3.2.2). Catalysed by adenylosuccinate lyase: Rleg_2128.
3) AMP <=> ADP. ATP + AMP <=> 2 ADP (R00127, EC 2.7.4.3). Catalysed by adenylate kinase: Rleg_1451.
4) ADP <=> ATP. ATP + NDP <=> ADP + Nucleoside triphosphate (R00331, EC 2.7.4.6). Catalysed by nucleoside-diphosphate kinase: Rleg_1224.

Reaction sequence 7:
1) GMP => Guanosine. GMP + H2O <=> Guanosine + Orthophosphate (R01227, EC 3.1.3.5). Catalysed by 5'/3'-nucleotidase: Rleg_1689; 5'-nucleotidase / UDP-sugar diphosphatase: Rleg_3605.
2) Guanosine <=> Guanine. Guanosine + Orthophosphate <=> Guanine + alpha-D-Ribose 1-phosphate (R02147, EC 2.4.2.1). Catalysed by purine-nucleoside phosphorylase: Rleg_4463; purine-nucleoside/S-methyl-5'-thioadenosine phosphorylase / adenosine deaminase: Rleg_3023.
3) Guanine => Xanthine. Guanine + H2O <=> Xanthine + Ammonia (R01676, EC 3.5.4.3). Catalysed by guanine deaminase: Rleg_3142.
4) Xanthine => Urate. Reaction R02103 (Rleg_4658, Rleg_4659, Rleg_3133, Rleg_3135, Rleg_4660), as in step 7 of reaction sequence 5.

Further reactions:
  AMP => Adenine. AMP + H2O <=> Adenine + D-Ribose 5-phosphate (R00182, EC 3.2.2.4). Catalysed by AMP nucleosidase: Rleg_1114.
  Adenine <=> AMP. AMP + Diphosphate <=> Adenine + 5-Phospho-alpha-D-ribose 1-diphosphate (R00190, EC 2.4.2.7). Catalysed by adenine phosphoribosyltransferase: Rleg_3039.
  Adenine => Hypoxanthine. Adenine + H2O <=> Hypoxanthine + Ammonia (R01244, EC 3.5.4.2). Catalysed by adenine deaminase: Rleg_1650, Rleg_3101, Rleg_3451, Rleg_4006.
  Hypoxanthine => IMP. IMP + Diphosphate <=> Hypoxanthine + 5-Phospho-alpha-D-ribose 1-diphosphate (R01132, EC 2.4.2.8). Catalysed by hypoxanthine phosphoribosyltransferase: Rleg_3863.
  dGTP => Deoxyguanosine. dGTP + H2O <=> Deoxyguanosine + Triphosphate (R01856, EC 3.1.5.1). Catalysed by dGTPase: Rleg_1679.
  dGMP => Deoxyguanosine. dGMP + H2O <=> Deoxyguanosine + Orthophosphate (R01968, EC 3.1.3.5, 3.1.3.89). Catalysed by 5'/3'-nucleotidase: Rleg_1689; 5'-nucleotidase: Rleg_1164; 5'-nucleotidase / UDP-sugar diphosphatase: Rleg_3605.
  Deoxyguanosine <=> Guanine. Deoxyguanosine + Orthophosphate <=> Guanine + 2-Deoxy-D-ribose 1-phosphate (R01969, EC 2.4.2.1). Catalysed by purine-nucleoside phosphorylase: Rleg_4463.
  Guanine => GMP. GMP + Diphosphate <=> Guanine + 5-Phospho-alpha-D-ribose 1-diphosphate (R01229, EC 2.4.2.22, 2.4.2.8). Catalysed by hypoxanthine phosphoribosyltransferase: Rleg_3863; xanthine phosphoribosyltransferase: Rleg_1591.
  dGMP <=> dGDP. ATP + dGMP <=> ADP + dGDP (R02090, EC 2.7.4.8). Catalysed by guanylate kinase: Rleg_1205.
  Cytosine => Uracil. Cytosine + H2O <=> Uracil + Ammonia (R00974, EC 3.5.4.1). Catalysed by cytosine/creatinine deaminase: Rleg_4666, Rleg_6176.
  Uracil => UMP. UMP + Diphosphate <=> Uracil + 5-Phospho-alpha-D-ribose 1-diphosphate (R00966, EC 2.4.2.9). Catalysed by uracil phosphoribosyltransferase: Rleg_4467.
  UMP => Uridine. UMP + H2O <=> Uridine + Orthophosphate (R00963, EC 3.1.3.5). Catalysed by 5'/3'-nucleotidase: Rleg_1689; 5'-nucleotidase / UDP-sugar diphosphatase: Rleg_3605.
  CMP => Cytidine. CMP + H2O <=> Cytidine + Orthophosphate (R00511, EC 3.1.3.5). Catalysed by 5'/3'-nucleotidase: Rleg_1689; 5'-nucleotidase / UDP-sugar diphosphatase: Rleg_3605.
  CMP <=> CDP. ATP + CMP <=> ADP + CDP (R00512, EC 2.7.4.25). Catalysed by CMP/dCMP kinase: Rleg_4361.
  Cytidine => Uridine. Cytidine + H2O <=> Uridine + Ammonia (R01878, EC 3.5.4.5). Catalysed by cytidine deaminase: Rleg_4462.
  dUMP => dUDP. ATP + dUMP <=> ADP + dUDP (R02098, EC 2.7.4.9). Catalysed by dTMP kinase: Rleg_1993.
  dUMP => Deoxyuridine. dUMP + H2O <=> Deoxyuridine + Orthophosphate (R02102, EC 3.1.3.5, 3.1.3.89). Catalysed by 5'/3'-nucleotidase: Rleg_1689; 5'-nucleotidase: Rleg_1164; 5'-nucleotidase / UDP-sugar diphosphatase: Rleg_3605.
  Deoxyuridine => dUMP. ATP + Deoxyuridine <=> ADP + dUMP (R02099, EC 2.7.1.21). Catalysed by thymidine kinase: Rleg_3091.
  dCMP => Deoxycytidine. dCMP + H2O <=> Deoxycytidine + Orthophosphate (R01664, EC 3.1.3.5, 3.1.3.89). Catalysed by 5'/3'-nucleotidase: Rleg_1689; 5'-nucleotidase: Rleg_1164; 5'-nucleotidase / UDP-sugar diphosphatase: Rleg_3605.
  dCMP <=> dCDP. ATP + dCMP <=> ADP + dCDP (R01665, EC 2.7.4.25). Catalysed by CMP/dCMP kinase: Rleg_4361.
  Deoxycytidine => Deoxyuridine. Deoxycytidine + H2O <=> Deoxyuridine + Ammonia (R02485, EC 3.5.4.5). Catalysed by cytidine deaminase: Rleg_4462.
  dCTP => dUTP. dCTP + H2O <=> dUTP + Ammonia (R02325, EC 3.5.4.13). Catalysed by dCTP deaminase: Rleg_0191.
  dTMP => Thymidine. dTMP + H2O <=> Thymidine + Orthophosphate (R01569, EC 3.1.3.5, 3.1.3.89). Catalysed by 5'/3'-nucleotidase: Rleg_1689; 5'-nucleotidase: Rleg_1164; 5'-nucleotidase / UDP-sugar diphosphatase: Rleg_3605.
  Thymidine => dTMP. ATP + Thymidine <=> ADP + dTMP (R01567, EC 2.7.1.21). Catalysed by thymidine kinase: Rleg_3091.
  Thymidine <=> Thymine. Thymidine + Orthophosphate <=> Thymine + 2-Deoxy-D-ribose 1-phosphate (R01570, EC 2.4.2.4). Catalysed by thymidine phosphorylase: Rleg_4465.
  dTTP => dTMP. dTTP + H2O <=> dTMP + Diphosphate (R11323, EC 3.6.1.9, 3.6.1.-). Catalysed by nucleoside triphosphate diphosphatase: Rleg_1821; nucleoside triphosphate pyrophosphatase: Rleg_0271, Rleg_4262.
  Adenosine <=> Adenine. Adenosine + Orthophosphate <=> Adenine + alpha-D-Ribose 1-phosphate (R01561, EC 2.4.2.1). Catalysed by purine-nucleoside phosphorylase: Rleg_4463; purine-nucleoside/S-methyl-5'-thioadenosine phosphorylase / adenosine deaminase: Rleg_3023.
  Xanthine => Xanthosine 5'-phosphate. Xanthosine 5'-phosphate + Diphosphate <=> Xanthine + 5-Phospho-alpha-D-ribose 1-diphosphate (R02142, EC 2.4.2.22, 2.4.2.8). Catalysed by hypoxanthine phosphoribosyltransferase: Rleg_3863; xanthine phosphoribosyltransferase: Rleg_1591.
  Xanthosine 5'-phosphate => Xanthosine. Xanthosine 5'-phosphate + H2O <=> Xanthosine + Orthophosphate (R02719, EC 3.1.3.5). Catalysed by 5'/3'-nucleotidase: Rleg_1689; 5'-nucleotidase / UDP-sugar diphosphatase: Rleg_3605.
  Xanthosine <=> Xanthine. Xanthosine + Orthophosphate <=> Xanthine + alpha-D-Ribose 1-phosphate (R02297, EC 2.4.2.1). Catalysed by purine-nucleoside phosphorylase: Rleg_4463.
  ATP => AMP. ATP + H2O <=> AMP + Diphosphate (R00087, EC 3.6.1.9). Catalysed by nucleoside triphosphate diphosphatase: Rleg_1821.
  GTP => GMP. GTP + H2O <=> GMP + Diphosphate (R00426, EC 3.6.1.9). Catalysed by nucleoside triphosphate diphosphatase: Rleg_1821.
  UTP => UMP. UTP + H2O <=> UMP + Diphosphate (R00662, EC 3.6.1.9, 3.6.1.-). Catalysed by nucleoside triphosphate diphosphatase: Rleg_1821; nucleoside triphosphate pyrophosphatase: Rleg_0271, Rleg_4262.
  CTP => CMP. CTP + H2O <=> CMP + Diphosphate (R00515, EC 3.6.1.9, 3.6.1.-). Catalysed by nucleoside triphosphate diphosphatase: Rleg_1821; nucleoside triphosphate pyrophosphatase: Rleg_0271, Rleg_4262.
  XTP => Xanthosine 5'-phosphate. XTP + H2O <=> Xanthosine 5'-phosphate + Diphosphate (R02720, EC 3.6.1.66). Catalysed by XTP/dITP diphosphohydrolase: Rleg_0004.
  dIDP <=> dITP. ATP + dIDP <=> ADP + dITP (R03530, EC 2.7.4.6). Catalysed by nucleoside-diphosphate kinase: Rleg_1224.
  dITP => 2'-Deoxyinosine 5'-phosphate. dITP + H2O <=> 2'-Deoxyinosine 5'-phosphate + Diphosphate (R03531, EC 3.6.1.66). Catalysed by XTP/dITP diphosphohydrolase: Rleg_0004.
  2'-Deoxyinosine 5'-phosphate => Deoxyinosine. 2'-Deoxyinosine 5'-phosphate + H2O <=> Deoxyinosine + Orthophosphate (R12958, EC 3.1.3.5, 3.1.3.89). Catalysed by 5'/3'-nucleotidase: Rleg_1689; 5'-nucleotidase: Rleg_1164; 5'-nucleotidase / UDP-sugar diphosphatase: Rleg_3605.
  Deoxyinosine <=> Hypoxanthine. Deoxyinosine + Orthophosphate <=> Hypoxanthine + 2-Deoxy-D-ribose 1-phosphate (R02748, EC 2.4.2.1). Catalysed by purine-nucleoside phosphorylase: Rleg_4463.
  IDP <=> ITP. ATP + IDP <=> ADP + ITP (R00722, EC 2.7.4.6). Catalysed by nucleoside-diphosphate kinase: Rleg_1224.
  dAMP <=> dADP. ATP + dAMP <=> ADP + dADP (R01547, EC 2.7.4.3). Catalysed by adenylate kinase: Rleg_1451.
  dAMP => Deoxyadenosine. dAMP + H2O <=> Deoxyadenosine + Orthophosphate (R02088, EC 3.1.3.5, 3.1.3.89). Catalysed by 5'/3'-nucleotidase: Rleg_1689; 5'-nucleotidase: Rleg_1164; 5'-nucleotidase / UDP-sugar diphosphatase: Rleg_3605.
  Deoxyadenosine => Deoxyinosine. Deoxyadenosine + H2O <=> Deoxyinosine + Ammonia (R02556, EC 3.5.4.4). Catalysed by adenosine deaminase: Rleg_4468.
  Deoxyadenosine <=> Adenine. Deoxyadenosine + Orthophosphate <=> Adenine + 2-Deoxy-D-ribose 1-phosphate (R02557, EC 2.4.2.1). Catalysed by purine-nucleoside phosphorylase: Rleg_4463.

The pathway described above: Nucleotide metabolism - Rhizobium leguminosarum bv. trifolii WSM1325
KEGG pathway rlg01232
Class: Pathway map

Modules complete in this genome:
  Adenine ribonucleotide biosynthesis, IMP => ADP,ATP (M00049)
  Guanine ribonucleotide biosynthesis, IMP => GDP,GTP (M00050)
  Pyrimidine ribonucleotide biosynthesis, UMP => UDP/UTP,CDP/CTP (M00052)
  Deoxyribonucleotide biosynthesis, ADP/GDP/CDP/UDP => dATP/dGTP/dCTP/dUTP (M00053)
  Pyrimidine deoxyribonucleotide biosynthesis, UDP => dTTP (M00938)
  Guanine ribonucleotide degradation, GMP => Urate (M00959)
  Adenine ribonucleotide degradation, AMP => Urate (M00958)
